# Cardiolipin Biosynthesis CL(i-14:0/19:0/19:0/i-22:0) (PW333864)

Organism: Mus musculus
Category: Metabolic
Propagated by homology from PW247415

## Summary
Cardiolipin (CL) is an important component of the inner mitochondrial membrane where it constitutes about 20% of the total lipid composition. It is essential for the optimal function of numerous enzymes that are involved in mitochondrial energy metabolism (Wikipedia). Cardiolipin biosynthesis occurs mainly in the mitochondria, but there also exists an alternative synthesis route for CDP-diacylglycerol that takes place in the endoplasmic reticulum. This second route may supplement this pathway. All membrane-localized enzymes are coloured dark green in the image. First, dihydroxyacetone phosphate (or glycerone phosphate) from glycolysis is used by the cytosolic enzyme glycerol-3-phosphate dehydrogenase [NAD(+)] to synthesize sn-glycerol 3-phosphate. Second, the mitochondrial outer membrane enzyme glycerol-3-phosphate acyltransferase esterifies an acyl-group to the sn-1 position of sn-glycerol 3-phosphate to form 1-acyl-sn-glycerol 3-phosphate (lysophosphatidic acid or LPA). Third, the enzyme 1-acyl-sn-glycerol-3-phosphate acyltransferase converts LPA into phosphatidic acid (PA or 1,2-diacyl-sn-glycerol 3-phosphate) by esterifying an acyl-group to the sn-2 position of the glycerol backbone. PA is then transferred to the inner mitochondrial membrane to continue cardiolipin synthesis. Fourth, magnesium-dependent phosphatidate cytidylyltransferase catalyzes the conversion of PA into CDP-diacylglycerol. Fifth, CDP-diacylglycerol--glycerol-3-phosphate 3-phosphatidyltransferase synthesizes phosphatidylglycerophosphate (PGP). Sixth, phosphatidylglycerophosphatase and protein-tyrosine phosphatase dephosphorylates PGP to form phosphatidylglycerol (PG). Last, cardiolipin synthase catalyzes the synthesis of cardiolipin by transferring a phosphatidyl group from a second CDP-diacylglycerol to PG. It requires a divalent metal cation cofactor.

## Proteins
Glycerol-3-phosphate dehydrogenase [NAD(+)], cytoplasmic (Gpd1, P13707); Glycerol-3-phosphate dehydrogenase [NAD(+)], cytoplasmic (Gpd1, Q5DTS5); 1-Acyl-sn-glycerol-3-phosphate acyltransferase epsilon (Agpat5, Q9D1E8); 1-acyl-sn-glycerol-3-phosphate acyltransferase epsilon (Agpat5, Q8CGN6); Phosphatidate cytidylyltransferase 2 (Cds2, Q99L43); Phosphatidate cytidylyltransferase 2 (Cds2, Q6NSU1); CDP-diacylglycerol--glycerol-3-phosphate 3-phosphatidyltransferase, mitochondrial (Pgs1, Q8BHF7); CDP-diacylglycerol--glycerol-3-phosphate 3-phosphatidyltransferase, mitochondrial (Pgs1, Q8R4R7); Phosphatidylglycerophosphatase and protein-tyrosine phosphatase 1 (Ptpmt1, Q66GT5); Phosphatidylglycerophosphatase and protein-tyrosine phosphatase 1 (Ptpmt1, Q9D622); Glycerol-3-phosphate acyltransferase; Cardiolipin synthase

## Genes in the diagram
Gpam, Crls1

## Metabolites
Coenzyme A; Cytidine monophosphate; Cytidine triphosphate; Dihydroxyacetone phosphate; Glycerol 3-phosphate; Hydrogen Ion; Isotetradecanoyl-CoA; LysoPA(i-14:0/0:0); NAD; NADH; Nonadecanoyl-CoA; PG(16:0/16:0); Phosphate; Pyrophosphate; Water

## Reactions among these elements
1. Dihydroxyacetone phosphate + NADH => Glycerol 3-phosphate + NAD; catalyst: Glycerol-3-phosphate dehydrogenase [NAD(+)], cytoplasmic (Gpd1)
2. Isotetradecanoyl-CoA + Glycerol 3-phosphate => Coenzyme A + LysoPA(i-14:0/0:0); catalyst: Glycerol-3-phosphate acyltransferase